One subsystem of Path2Models BMID000000140425, a genome-scale metabolic model of Gramella forsetii (strain KT0803): 2 reactions and 4 genes.
The model assigns no subsystems; reactions are grouped by the KEGG pathway of their KEGG reaction, so a group may be only a fragment of its pathway. Arrows are two-way because the pipeline did not curate directions.

1. Homogentisate:oxygen 1,2-oxidoreductase (decyclizing), EC 1.13.11.5
   H(+) + 4-maleylacetoacetate ⇌ homogentisate + dioxygen  (intracellular)
   Genes: GFO_3171 or MetaCyc_GI79_3171_MONOMER

2. 4-fumarylacetoacetate fumarylhydrolase, EC 3.7.1.2
   H2O + 4-fumarylacetoacetate(2-) ⇌ H(+) + acetoacetate + fumarate(2-)  (intracellular)
   Genes: GFO_2263 or MetaCyc_GI79_2263_MONOMER

Subsystem: Styrene degradation